AGORA 1.03 Lactobacillus plantarum JDM1: Vitamin B6 metabolism
Organism: Lactobacillus plantarum JDM1
7 reactions and 4 genes.

1. Erythrose 4-phosphate dehydrogenase (E4PD), EC 1.2.1.72
   D-Erythrose 4-phosphate + H2O + NAD+ ⇌ 4-Phospho-D-erythronate + 2 H+ + NADH  (cytosol)
   Genes: 644042.15.peg.664

2. O-Phospho-4-hydroxy-L-threonine:2-oxoglutarate aminotransferase (OHPBAT), EC 2.6.1.52
   L-glutamate(1-) + 2-Oxo-3-hydroxy-4-phosphobutanoate ⇌ 2-Oxoglutarate + O-Phospho-4-hydroxy-L-threonine  (cytosol)
   Genes: 644042.15.peg.190

3. 4-Hydroxy-L-threonine synthase (4HTHRS), EC 4.2.3, 4.2.3.1
   H2O + O-Phospho-4-hydroxy-L-threonine → 4-Hydroxy-L-threonine + phosphate  (cytosol)
   Genes: 644042.15.peg.2286

4. Pyridoxamine Kinase (PYDAMK), EC 2.7.1.35
   ATP + Pyridoxamine → ADP + H+ + Pyridoxamine 5-phosphate  (cytosol)
   Genes: 644042.15.peg.733

5. Pyridoxamine 5-Phosphate Oxidase (PYAM5POr)
   H2O + O2 + Pyridoxamine 5-phosphate → Hydrogen peroxide + Ammonium + Pyridoxal 5-phosphate  (cytosol)

6. Pyridoxal Kinase (PYDXK), EC 2.7.1.35
   ATP + Pyridoxal → ADP + H+ + Pyridoxal 5-phosphate  (cytosol)
   Genes: 644042.15.peg.733

7. Pyridoxine Kinase (PYDXNK), EC 2.7.1.35
   ATP + Pyridoxine → ADP + H+ + Pyridoxine 5-phosphate  (cytosol)
   Genes: 644042.15.peg.733